One subsystem of Path2Models BMID000000141367, a genome-scale metabolic model of Methanobrevibacter ruminantium (strain ATCC 35063 / DSM 1093 / JCM 13430 / M1): 31 reactions and 39 genes.
The model assigns no subsystems; reactions are grouped by the KEGG pathway of their KEGG reaction, so a group may be only a fragment of its pathway. Arrows are two-way because the pipeline did not curate directions.

1. L-serine hydro-lyase [adding 1-C-(indol-3-yl)glycerol 3-phosphate; L-tryptophan and glyceraldehyde-3-phosphate-forming], EC 4.2.1.20
   H2O + D-glyceraldehyde 3-phosphate + L-tryptophan zwitterion <-> L-serine + (1S,2R)-1-C-(indol-3-yl)glycerol 3-phosphate(2-)  (intracellular)
   Genes: trpB [mru_0213] or trpA [mru_0214] or MRU_RS10850 [mru_2159] or MetaCyc_GHDG_216_MONOMER or MetaCyc_GHDG_217_MONOMER

2. (1S,2R)-1-C-(indol-3-yl)glycerol 3-phosphate D-glyceraldehyde-3-phosphate-lyase, EC 4.1.2.8, 4.2.1.20
   indole + D-glyceraldehyde 3-phosphate <-> (1S,2R)-1-C-(indol-3-yl)glycerol 3-phosphate(2-)  (intracellular)
   Genes: trpA [mru_0214] or MetaCyc_GHDG_216_MONOMER or MetaCyc_GHDG_217_MONOMER

3. 1-(2-Carboxyphenylamino)-1-deoxy-D-ribulose-5-phosphate carboxy-lyase(cyclizing), EC 4.1.1.48
   H(+) + 1-(2-carboxylatophenylamino)-1-deoxy-D-ribulose 5-phosphate(3-) <-> CO(2) + H2O + (1S,2R)-1-C-(indol-3-yl)glycerol 3-phosphate(2-)  (intracellular)
   Genes: trpC [mru_0211] or MetaCyc_GHDG_214_MONOMER

4. prephenate hydro-lyase (decarboxylating; phenylpyruvate-forming), EC 1.3.1.12, 4.2.1.51, 4.2.1.91
   H(+) + prephenate <-> CO(2) + H2O + keto-phenylpyruvate  (intracellular)
   Genes: pheA [mru_1992]

5. L-arogenate hydro-lyase (decarboxylating; L-phenylalanine-forming), EC 4.2.1.51, 4.2.1.91
   H(+) + L-arogenate(1-) <-> CO(2) + H2O + L-phenylalanine  (intracellular)
   Genes: pheA [mru_1992]

6. Prephenate:NAD+ oxidoreductase(decarboxylating), EC 1.3.1.12, 1.3.1.43, 1.3.1.52
   prephenate + NAD(+) <-> NADH(2-) + CO(2) + 3-(4-hydroxyphenyl)pyruvate  (intracellular)
   Genes: MRU_RS02375 [mru_0468] or MRU_RS09890 [mru_1975] or MetaCyc_GHDG_491_MONOMER or MetaCyc_GHDG_2028_MONOMER

7. L-tyrosine:2-oxoglutarate aminotransferase, EC 2.6.1.1, 2.6.1.5, 2.6.1.57, 2.6.1.9
   2-oxoglutarate + L-tyrosine zwitterion <-> 3-(4-hydroxyphenyl)pyruvate + L-glutamate  (intracellular)
   Genes: MRU_RS04170 [mru_0826] or hisC [mru_0454]

8. Prephenate:NADP+ oxidoreductase(decarboxylating), EC 1.3.1.13, 1.3.1.43
   CO(2) + 3-(4-hydroxyphenyl)pyruvate + NADPH <-> NADP(+) + prephenate  (intracellular)
   Genes: MRU_RS02375 [mru_0468] or MRU_RS09890 [mru_1975]

9. Shikimate:NADP+ 3-oxidoreductase, EC 1.1.1.25, 1.1.1.282
   H(+) + NADPH + 3-Dehydroshikimate <-> NADP(+) + shikimate  (intracellular)
   Genes: MRU_RS06225 [mru_1244] or MetaCyc_GHDG_1278_MONOMER

10. ATP:shikimate 3-phosphotransferase, EC 2.7.1.71
   H(+) + 3-phosphoshikimate + ADP <-> ATP + shikimate  (intracellular)
   Genes: MRU_RS08380 [mru_1676] or MetaCyc_GHDG_1721_MONOMER

11. Shikimate:pyrroloquinoline-quinone 3-oxidoreductase, EC 1.1.5.8, 1.1.99.25
   3-Dehydroshikimate + pyrroloquinoline quinol(3-) <-> pyrroloquinoline quinone + shikimate  (intracellular)
   Genes: MRU_RS06225 [mru_1244]

12. shikimate:NAD+ 3-oxidoreductase, EC 1.1.1.-, 1.1.1.25, 1.1.1.282
   H(+) + NADH(2-) + 3-Dehydroshikimate <-> shikimate + NAD(+)  (intracellular)
   Genes: MRU_RS06225 [mru_1244]

13. R08569, EC 1.4.1.-, 1.4.1.24
   H2O + 2-amino-2,3,7-trideoxy-D-lyxo-hept-6-ulosonate + NAD(+) <-> H(+) + NADH(2-) + NH4(+) + (-)-3-dehydroquinate  (intracellular)
   Genes: MRU_RS05025 [mru_0998]

14. 3-Dehydroquinate hydro-lyase, EC 4.2.1.10
   H2O + 3-Dehydroshikimate <-> (-)-3-dehydroquinate  (intracellular)
   Genes: aroD [mru_1089] or MetaCyc_GHDG_1124_MONOMER

15. 2-Dehydro-3-deoxy-D-arabino-heptonate 7-phosphate phosphate-lyase (cyclyzing), EC 4.2.3.4, 4.6.1.3
   (-)-3-dehydroquinate + phosphate <-> 7-phospho-2-dehydro-3-deoxy-D-arabino-heptonate  (intracellular)
   Genes: MetaCyc_GHDG_1033_MONOMER

16. Phosphoenolpyruvate:D-erythrose-4-phosphate C-(1-carboxyvinyl)transferase (phosphate hydrolysing, 2-carboxy-2-oxoethyl-forming), EC 2.5.1.54, 4.1.2.15
   H2O + D-erythrose 4-phosphate(2-) + phosphoenolpyruvate <-> 7-phospho-2-dehydro-3-deoxy-D-arabino-heptonate + phosphate  (intracellular)
   Genes: MetaCyc_GHDG_1032_MONOMER

17. L-phenylalanine:NAD+ oxidoreductase (deaminating), EC 1.4.1.20, 1.4.1.9
   H2O + NAD(+) + L-phenylalanine <-> H(+) + NADH(2-) + NH4(+) + keto-phenylpyruvate  (intracellular)
   Genes: hisC [mru_0454] or MRU_RS04170 [mru_0826]

18. chorismate pyruvate-lyase (amino-accepting; anthranilate-forming), EC 4.1.3.27
   H(+) + anthranilate + H2O + pyruvate <-> NH4(+) + chorismate(2-)  (intracellular)
   Genes: MRU_RS01045 [mru_0208] or MRU_RS01050 [mru_0209]

19. 5-O-(1-Carboxyvinyl)-3-phosphoshikimate phosphate-lyase (chorismate-forming), EC 4.2.3.5
   chorismate(2-) + phosphate <-> 5-O-(1-carboxylatovinyl)-3-phosphonatoshikimate  (intracellular)
   Genes: aroC [mru_1561] or MetaCyc_GHDG_1597_MONOMER

20. Phosphoenolpyruvate:3-phosphoshikimate 5-O-(1-carboxyvinyl)-transferase, EC 2.5.1.19
   3-phosphoshikimate + phosphoenolpyruvate <-> 5-O-(1-carboxylatovinyl)-3-phosphonatoshikimate + phosphate  (intracellular)
   Genes: aroA [mru_1577] or MetaCyc_GHDG_1619_MONOMER

21. Chorismate pyruvate-lyase (amino-accepting), EC 4.1.3.27
   H(+) + anthranilate + pyruvate + L-glutamate <-> chorismate(2-) + L-glutamine zwitterion  (intracellular)
   Genes: MRU_RS01045 [mru_0208] or MRU_RS01050 [mru_0209] or MetaCyc_GHDG_211_MONOMER or MetaCyc_GHDG_212_MONOMER

22. Chorismate pyruvatemutase, EC 5.4.99.5
   chorismate(2-) <-> prephenate  (intracellular)
   Genes: MRU_RS08370 [mru_1674] or MetaCyc_GHDG_1719_MONOMER

23. L-Phenylalanine:oxygen oxidoreductase (deaminating), EC 1.4.3.2
   H2O + dioxygen + L-phenylalanine <-> NH4(+) + keto-phenylpyruvate + hydrogen peroxide  (intracellular)
   Genes: hisC [mru_0454] or MRU_RS04170 [mru_0826]

24. L-Tyrosine:oxygen oxidoreductase (deaminating), EC 1.4.3.2
   H(+) + H2O + dioxygen + L-tyrosine zwitterion <-> H(+) + NH4(+) + 3-(4-hydroxyphenyl)pyruvate + hydrogen peroxide  (intracellular)
   Genes: hisC [mru_0454] or MRU_RS04170 [mru_0826]

25. L-tyrosine:pyruvate aminotransferase, EC 2.6.1.58
   pyruvate + L-tyrosine zwitterion <-> 3-(4-hydroxyphenyl)pyruvate + L-alanine zwitterion  (intracellular)
   Genes: hisC [mru_0454] or MRU_RS04170 [mru_0826]

26. L-phenylalanine:pyruvate aminotransferase, EC 2.6.1.58
   pyruvate + L-phenylalanine <-> keto-phenylpyruvate + L-alanine zwitterion  (intracellular)
   Genes: hisC [mru_0454] or MRU_RS04170 [mru_0826]

27. L-Phenylalanine:2-oxoglutarate aminotransferase, EC 2.6.1.1, 2.6.1.24, 2.6.1.42, 2.6.1.5, 2.6.1.57, 2.6.1.58, 2.6.1.60, 2.6.1.7, 2.6.1.9
   2-oxoglutarate + L-phenylalanine <-> keto-phenylpyruvate + L-glutamate  (intracellular)
   Genes: hisC [mru_0454] or MRU_RS04170 [mru_0826]

28. L-serine hydro-lyase (adding indole; L-tryptophan-forming), EC 4.2.1.122, 4.2.1.20
   H2O + L-tryptophan zwitterion <-> indole + L-serine  (intracellular)
   Genes: trpB [mru_0213] or MRU_RS10850 [mru_2159] or trpA [mru_0214] or MetaCyc_GHDG_2223_MONOMER or MetaCyc_GHDG_216_MONOMER or MetaCyc_GHDG_217_MONOMER

29. N-(5-Phospho-D-ribosyl)anthranilate:pyrophosphate phosphoribosyl-transferase, EC 2.4.2.18
   anthranilate + 5-phosphoribosyl diphosphate <-> diphosphate(3-) + N-(5-phosphonato-beta-D-ribosyl)anthranilate  (intracellular)
   Genes: trpD [mru_0210] or MetaCyc_GHDG_213_MONOMER

30. N-(5-Phospho-beta-D-ribosyl)anthranilate ketol-isomerase, EC 5.3.1.24
   N-(5-phosphonato-beta-D-ribosyl)anthranilate <-> 1-(2-carboxylatophenylamino)-1-deoxy-D-ribulose 5-phosphate(3-)  (intracellular)
   Genes: MRU_RS01065 [mru_0212] or MetaCyc_GHDG_215_MONOMER

31. R08568, EC 2.2.1.10
   2-amino-2,3,7-trideoxy-D-lyxo-hept-6-ulosonate + 2,3-dioxopropyl phosphate <-> 1-deoxy-D-threo-hexo-2,5-diulose 6-phosphate + L-aspartate 4-semialdehyde  (intracellular)
   Genes: MRU_RS05020 [mru_0997]

Subsystem: Phenylalanine, tyrosine and tryptophan biosynthesis